Cardiolipin Biosynthesis CL(i-13:0/i-12:0/a-21:0/i-21:0)[rac] (SMP0376725)

Organism: Homo sapiens
Category: Metabolite Pathway / Metabolic

Reactions among these elements:
1. Dihydroxyacetone phosphate + NADH => Glycerol 3-phosphate + NAD; enzyme: Glycerol-3-phosphate dehydrogenase [NAD(+)], cytoplasmic (GPD1)
2. Isotridecanoyl-CoA + Glycerol 3-phosphate => Coenzyme A + LysoPA(i-13:0/0:0); enzyme: Glycerol-3-phosphate acyltransferase (GPAM)
3. LysoPA(i-13:0/0:0) + Isododecanoyl-CoA => PA(i-13:0/i-12:0) + Coenzyme A; enzyme: 1-Acyl-sn-glycerol-3-phosphate acyltransferase epsilon (AGPAT5)
4. Cytidine triphosphate + PA(i-13:0/i-12:0) => Pyrophosphate + CDP-DG(i-13:0/i-12:0); enzyme: Phosphatidate cytidylyltransferase 2 (CDS2)
5. CDP-DG(i-13:0/i-12:0) + Glycerol 3-phosphate => PGP(i-13:0/i-12:0) + Cytidine monophosphate; enzyme: CDP-diacylglycerol--glycerol-3-phosphate 3-phosphatidyltransferase, mitochondrial (PGS1)

Proteins:
Glycerol-3-phosphate dehydrogenase [NAD(+)], cytoplasmic (GPD1, P21695); 1-Acyl-sn-glycerol-3-phosphate acyltransferase epsilon (AGPAT5, Q9NUQ2); Phosphatidate cytidylyltransferase 2 (CDS2, O95674); CDP-diacylglycerol--glycerol-3-phosphate 3-phosphatidyltransferase, mitochondrial (PGS1, Q32NB8); Phosphatidylglycerophosphatase and protein-tyrosine phosphatase 1 (PTPMT1, Q8WUK0); Cardiolipin synthase (CRLS1, Q9UJA2); Glycerol-3-phosphate acyltransferase

Genes in the diagram:
GPAM

Metabolites:
CDP-DG(a-21:0/i-21:0); CDP-DG(i-13:0/i-12:0); Coenzyme A; Cytidine monophosphate; Cytidine triphosphate; Dihydroxyacetone phosphate; Glycerol 3-phosphate; Hydrogen Ion; Isododecanoyl-CoA; Isotridecanoyl-CoA; LysoPA(i-13:0/0:0); NAD; NADH; PA(i-13:0/i-12:0); PG(16:0/16:0); PGP(i-13:0/i-12:0); Phosphate; Pyrophosphate; Water

Summary:
Cardiolipin (CL) is an important component of the inner mitochondrial membrane where it constitutes about 20% of the total lipid composition. It is essential for the optimal function of numerous enzymes that are involved in mitochondrial energy metabolism (Wikipedia). Cardiolipin biosynthesis occurs mainly in the mitochondria, but there also exists an alternative synthesis route for CDP-diacylglycerol that takes place in the endoplasmic reticulum. This second route may supplement this pathway. All membrane-localized enzymes are coloured dark green in the image. First, dihydroxyacetone phosphate (or glycerone phosphate) from glycolysis is used by the cytosolic enzyme glycerol-3-phosphate dehydrogenase [NAD(+)] to synthesize sn-glycerol 3-phosphate. Second, the mitochondrial outer membrane enzyme glycerol-3-phosphate acyltransferase esterifies an acyl-group to the sn-1 position of sn-glycerol 3-phosphate to form 1-acyl-sn-glycerol 3-phosphate (lysophosphatidic acid or LPA). Third, the enzyme 1-acyl-sn-glycerol-3-phosphate acyltransferase converts LPA into phosphatidic acid (PA or 1,2-diacyl-sn-glycerol 3-phosphate) by esterifying an acyl-group to the sn-2 position of the glycerol backbone. PA is then transferred to the inner mitochondrial membrane to continue cardiolipin synthesis. Fourth, magnesium-dependent phosphatidate cytidylyltransferase catalyzes the conversion of PA into CDP-diacylglycerol. Fifth, CDP-diacylglycerol--glycerol-3-phosphate 3-phosphatidyltransferase synthesizes phosphatidylglycerophosphate (PGP). Sixth, phosphatidylglycerophosphatase and protein-tyrosine phosphatase dephosphorylates PGP to form phosphatidylglycerol (PG). Last, cardiolipin synthase catalyzes the synthesis of cardiolipin by transferring a phosphatidyl group from a second CDP-diacylglycerol to PG. It requires a divalent metal cation cofactor.

References:
PMID 16678169, PMID 21173190, PMID 22409430, PMID 16460752, PMID 24549054, PMID 7772607, PMID 14702039, PMID 17974005